Pathway: Metabolic pathways - Paraburkholderia aromaticivorans (part 2 of 11)
KEGG pathway parb01100
Organism: Paraburkholderia aromaticivorans (Prokaryotes > Bacteria > Betaproteobacteria > Paraburkholderia)
Genes are placed on KEGG's reference pathway by orthology. The organism may not use every step.

## Reductive pentose phosphate cycle (Calvin cycle) (module M00165, complete in this genome)
Step 8: D-Erythrose 4-phosphate + Glycerone phosphate <=> Sedoheptulose 1,7-bisphosphate. Sedoheptulose 1,7-bisphosphate <=> Glycerone phosphate + D-Erythrose 4-phosphate (R01829, EC 4.1.2.13). Catalysed by fructose-bisphosphate aldolase, class I: CJU94_22505; fructose-bisphosphate aldolase, class II: CJU94_08590, CJU94_31145, CJU94_38040.
Step 9: From the product of step 7: D-Erythrose 4-phosphate + D-Fructose 6-phosphate <=> Sedoheptulose 7-phosphate + D-Glyceraldehyde 3-phosphate. Sedoheptulose 7-phosphate + D-Glyceraldehyde 3-phosphate <=> D-Erythrose 4-phosphate + D-Fructose 6-phosphate (R08575, EC 2.2.1.2). Catalysed by transaldolase: tal (CJU94_19195).
Step 10: From the product of step 8: Sedoheptulose 1,7-bisphosphate <=> Sedoheptulose 7-phosphate. Sedoheptulose 1,7-bisphosphate + H2O <=> Sedoheptulose 7-phosphate + Orthophosphate (R01845, EC 3.1.3.11, 3.1.3.37). Catalysed by fructose-1,6-bisphosphatase I / sedoheptulose-1,7-bisphosphatase: CJU94_31130, CJU94_38025.
Step 11: Sedoheptulose 7-phosphate + D-Glyceraldehyde 3-phosphate <=> D-Ribose 5-phosphate + D-Xylulose 5-phosphate (R01641, EC 2.2.1.1). Catalysed by transketolase: tkt, CJU94_30940, CJU94_30945, CJU94_31845, CJU94_31850, CJU94_37790.
Step 12: D-Ribose 5-phosphate <=> D-Ribulose 5-phosphate (R01056, EC 5.3.1.6). Catalysed by ribose 5-phosphate isomerase A: CJU94_16695.
Step 13: From the product of step 11: D-Xylulose 5-phosphate <=> D-Ribulose 5-phosphate. D-Ribulose 5-phosphate <=> D-Xylulose 5-phosphate (R01529, EC 5.1.3.1). Catalysed by ribulose-phosphate 3-epimerase: CJU94_07470, rpe (CJU94_31150), rpe (CJU94_38045).
Step 14: D-Ribulose 5-phosphate <=> D-Ribulose 1,5-bisphosphate. ATP + D-Ribulose 5-phosphate <=> ADP + D-Ribulose 1,5-bisphosphate (R01523, EC 2.7.1.19). Catalysed by phosphoribulokinase: CJU94_31135, CJU94_38030.

## Tetrahydrofolate biosynthesis, GTP => THF (module M00126, complete in this genome)
Step 1: GTP <=> Formamidopyrimidine nucleoside triphosphate. GTP + H2O <=> Formamidopyrimidine nucleoside triphosphate (R00428, EC 3.5.4.16). Catalysed by GTP cyclohydrolase IA: folE (CJU94_26225); GTP cyclohydrolase IB: CJU94_29540.
Step 2: Formamidopyrimidine nucleoside triphosphate <=> 2,5-Diaminopyrimidine nucleoside triphosphate. Formamidopyrimidine nucleoside triphosphate + H2O <=> 2,5-Diaminopyrimidine nucleoside triphosphate + Formate (R05046, EC 3.5.4.16). Catalysed by GTP cyclohydrolase IA: folE; GTP cyclohydrolase IB: CJU94_29540.
Step 3: 2,5-Diaminopyrimidine nucleoside triphosphate <=> 2,5-Diamino-6-(5'-triphosphoryl-3',4'-trihydroxy-2'-oxopentyl)-amino-4-oxopyrimidine (R05048, EC 3.5.4.16). Catalysed by GTP cyclohydrolase IA: folE; GTP cyclohydrolase IB: CJU94_29540.
Step 4: 2,5-Diamino-6-(5'-triphosphoryl-3',4'-trihydroxy-2'-oxopentyl)-amino-4-oxopyrimidine <=> 7,8-Dihydroneopterin 3'-triphosphate. 7,8-Dihydroneopterin 3'-triphosphate + H2O <=> 2,5-Diamino-6-(5'-triphosphoryl-3',4'-trihydroxy-2'-oxopentyl)-amino-4-oxopyrimidine (R04639, EC 3.5.4.16). Catalysed by GTP cyclohydrolase IA: folE; GTP cyclohydrolase IB: CJU94_29540.
Step 5: 7,8-Dihydroneopterin 3'-triphosphate <=> Dihydroneopterin phosphate. 7,8-Dihydroneopterin 3'-triphosphate + H2O <=> Dihydroneopterin phosphate + Diphosphate (R04638, EC 3.6.1.67). Catalysed by dihydroneopterin triphosphate diphosphatase: CJU94_02975.
Step 6: Dihydroneopterin phosphate <=> 7,8-Dihydroneopterin. Reaction R04621. No gene is listed for this step.
Step 7: 7,8-Dihydroneopterin <=> 6-(Hydroxymethyl)-7,8-dihydropterin. 7,8-Dihydroneopterin <=> Glycolaldehyde + 6-(Hydroxymethyl)-7,8-dihydropterin (R03504, EC 4.1.2.25). Catalysed by 7,8-dihydroneopterin aldolase/epimerase/oxygenase: CJU94_06390, CJU94_31170.
Step 8: 6-(Hydroxymethyl)-7,8-dihydropterin <=> 6-Hydroxymethyl-7,8-dihydropterin diphosphate. ATP + 6-(Hydroxymethyl)-7,8-dihydropterin <=> AMP + 6-Hydroxymethyl-7,8-dihydropterin diphosphate (R03503, EC 2.7.6.3). Catalysed by 2-amino-4-hydroxy-6-hydroxymethyldihydropteridine diphosphokinase: folK (CJU94_02530).
Step 9: From the product of step 7: 6-(Hydroxymethyl)-7,8-dihydropterin <=> Dihydropteroate. 6-(Hydroxymethyl)-7,8-dihydropterin + 4-Aminobenzoate <=> Dihydropteroate + H2O (R03066, EC 2.5.1.15). Catalysed by dihydropteroate synthase: folP (CJU94_10655).
Step 10: From the product of step 8: 6-Hydroxymethyl-7,8-dihydropterin diphosphate <=> Dihydropteroate. 6-Hydroxymethyl-7,8-dihydropterin diphosphate + 4-Aminobenzoate <=> Diphosphate + Dihydropteroate (R03067, EC 2.5.1.15). Catalysed by dihydropteroate synthase: folP.
Step 11: Dihydropteroate <=> Dihydrofolate. ATP + Dihydropteroate + L-Glutamate <=> ADP + Orthophosphate + Dihydrofolate (R02237, EC 6.3.2.12, 6.3.2.17). Catalysed by dihydrofolate synthase / folylpolyglutamate synthase: CJU94_29270.
Step 12: Dihydrofolate <=> Tetrahydrofolate. Tetrahydrofolate + NAD+ <=> Dihydrofolate + NADH + H+ (R00936, EC 1.5.1.3). Catalysed by dihydrofolate reductase: CJU94_10115. Alternatively: Tetrahydrofolate + NADP+ <=> Dihydrofolate + NADPH + H+ (R00939, EC 1.5.1.3). Catalysed by dihydrofolate reductase: CJU94_10115.

## De novo purine biosynthesis, PRPP + glutamine => IMP (module M00048, complete in this genome)
Step 1: 5-Phospho-alpha-D-ribose 1-diphosphate + L-Glutamine <=> 5-Phosphoribosylamine. 5-Phosphoribosylamine + Diphosphate + L-Glutamate <=> L-Glutamine + 5-Phospho-alpha-D-ribose 1-diphosphate + H2O (R01072, EC 2.4.2.14). Catalysed by amidophosphoribosyltransferase: CJU94_29285.
Step 2: 5-Phosphoribosylamine <=> 5'-Phosphoribosylglycinamide. ATP + 5-Phosphoribosylamine + Glycine <=> ADP + Orthophosphate + 5'-Phosphoribosylglycinamide (R04144, EC 6.3.4.13). Catalysed by phosphoribosylamine---glycine ligase: CJU94_18765.
Step 3: 5'-Phosphoribosylglycinamide <=> 5'-Phosphoribosyl-N-formylglycinamide. 10-Formyltetrahydrofolate + 5'-Phosphoribosylglycinamide <=> Tetrahydrofolate + 5'-Phosphoribosyl-N-formylglycinamide (R04325, EC 2.1.2.2). Catalysed by phosphoribosylglycinamide formyltransferase 1: CJU94_09185. Alternatively: Formate + ATP + 5'-Phosphoribosylglycinamide <=> ADP + Orthophosphate + 5'-Phosphoribosyl-N-formylglycinamide (R06974, EC 6.3.1.21). Catalysed by phosphoribosylglycinamide formyltransferase 2: CJU94_19110.
Step 4: 5'-Phosphoribosyl-N-formylglycinamide <=> 2-(Formamido)-N1-(5'-phosphoribosyl)acetamidine. ATP + 5'-Phosphoribosyl-N-formylglycinamide + L-Glutamine + H2O <=> ADP + Orthophosphate + 2-(Formamido)-N1-(5'-phosphoribosyl)acetamidine + L-Glutamate (R04463, EC 6.3.5.3). Catalysed by phosphoribosylformylglycinamidine synthase: CJU94_15405.
Step 5: 2-(Formamido)-N1-(5'-phosphoribosyl)acetamidine <=> Aminoimidazole ribotide. ATP + 2-(Formamido)-N1-(5'-phosphoribosyl)acetamidine <=> ADP + Orthophosphate + Aminoimidazole ribotide (R04208, EC 6.3.3.1). Catalysed by phosphoribosylformylglycinamidine cyclo-ligase: CJU94_02495.
Step 6: Aminoimidazole ribotide <=> 5-Carboxyamino-1-(5-phospho-D-ribosyl)imidazole. ATP + Aminoimidazole ribotide + HCO3- <=> ADP + Orthophosphate + 5-Carboxyamino-1-(5-phospho-D-ribosyl)imidazole (R07404, EC 6.3.4.18). Catalysed by 5-(carboxyamino)imidazole ribonucleotide synthase: CJU94_08605.
Step 7: 5-Carboxyamino-1-(5-phospho-D-ribosyl)imidazole <=> 1-(5-Phospho-D-ribosyl)-5-amino-4-imidazolecarboxylate (R07405, EC 5.4.99.18). Catalysed by 5-(carboxyamino)imidazole ribonucleotide mutase: purE (CJU94_08600).
Step 8: 1-(5-Phospho-D-ribosyl)-5-amino-4-imidazolecarboxylate <=> 1-(5'-Phosphoribosyl)-5-amino-4-(N-succinocarboxamide)-imidazole. ATP + 1-(5-Phospho-D-ribosyl)-5-amino-4-imidazolecarboxylate + L-Aspartate <=> ADP + Orthophosphate + 1-(5'-Phosphoribosyl)-5-amino-4-(N-succinocarboxamide)-imidazole (R04591, EC 6.3.2.6). Catalysed by phosphoribosylaminoimidazole-succinocarboxamide synthase: CJU94_08595.
Step 9: 1-(5'-Phosphoribosyl)-5-amino-4-(N-succinocarboxamide)-imidazole <=> 1-(5'-Phosphoribosyl)-5-amino-4-imidazolecarboxamide. 1-(5'-Phosphoribosyl)-5-amino-4-(N-succinocarboxamide)-imidazole <=> Fumarate + 1-(5'-Phosphoribosyl)-5-amino-4-imidazolecarboxamide (R04559, EC 4.3.2.2). Catalysed by adenylosuccinate lyase: CJU94_08125.
Step 10: 1-(5'-Phosphoribosyl)-5-amino-4-imidazolecarboxamide <=> 1-(5'-Phosphoribosyl)-5-formamido-4-imidazolecarboxamide. 10-Formyltetrahydrofolate + 1-(5'-Phosphoribosyl)-5-amino-4-imidazolecarboxamide <=> Tetrahydrofolate + 1-(5'-Phosphoribosyl)-5-formamido-4-imidazolecarboxamide (R04560, EC 2.1.2.3). Catalysed by phosphoribosylaminoimidazolecarboxamide formyltransferase / IMP cyclohydrolase: CJU94_08250.
Step 11: 1-(5'-Phosphoribosyl)-5-formamido-4-imidazolecarboxamide <=> IMP. IMP + H2O <=> 1-(5'-Phosphoribosyl)-5-formamido-4-imidazolecarboxamide (R01127, EC 3.5.4.10). Catalysed by phosphoribosylaminoimidazolecarboxamide formyltransferase / IMP cyclohydrolase: CJU94_08250.

## Pentose phosphate pathway (Pentose phosphate cycle) (module M00004, complete in this genome)
Step 1: beta-D-Glucose 6-phosphate <=> D-Glucono-1,5-lactone 6-phosphate. beta-D-Glucose 6-phosphate + NADP+ <=> D-Glucono-1,5-lactone 6-phosphate + NADPH + H+ (R02736, EC 1.1.1.363, 1.1.1.49). Catalysed by glucose-6-phosphate 1-dehydrogenase: zwf (CJU94_01045), zwf (CJU94_20940), CJU94_28200. Alternatively: beta-D-Glucose 6-phosphate + NAD+ <=> D-Glucono-1,5-lactone 6-phosphate + NADH + H+ (R10907, EC 1.1.1.363). Catalysed by glucose-6-phosphate 1-dehydrogenase: zwf, CJU94_28200.
Step 2: D-Glucono-1,5-lactone 6-phosphate <=> 6-Phospho-D-gluconate. D-Glucono-1,5-lactone 6-phosphate + H2O <=> 6-Phospho-D-gluconate (R02035, EC 3.1.1.31). Catalysed by 6-phosphogluconolactonase: pgl (CJU94_01050); 6-phosphogluconolactonase: CJU94_19125.
Step 3: 6-Phospho-D-gluconate <=> D-Ribulose 5-phosphate. 6-Phospho-D-gluconate + NADP+ <=> D-Ribulose 5-phosphate + CO2 + NADPH + H+ (R01528, EC 1.1.1.44). Catalysed by 6-phosphogluconate dehydrogenase: gnd (CJU94_22480), CJU94_32545. Alternatively: 6-Phospho-D-gluconate + NAD+ <=> D-Ribulose 5-phosphate + CO2 + NADH + H+ (R10221, EC 1.1.1.343). Catalysed by 6-phosphogluconate dehydrogenase: gnd, CJU94_32545.
Step 4: D-Ribulose 5-phosphate <=> D-Xylulose 5-phosphate. Reaction R01529 (CJU94_07470, rpe), as in step 13 of module M00165.
Step 5: From the product of step 3: D-Ribulose 5-phosphate <=> D-Ribose 5-phosphate. Reaction R01056 (CJU94_16695), as in step 12 of module M00165.
Step 6: D-Ribose 5-phosphate + D-Xylulose 5-phosphate <=> Sedoheptulose 7-phosphate + D-Glyceraldehyde 3-phosphate. Reaction R01641 (tkt, CJU94_30940, CJU94_30945, CJU94_31845, CJU94_31850, CJU94_37790), as in step 11 of module M00165.
Step 7: Sedoheptulose 7-phosphate + D-Glyceraldehyde 3-phosphate <=> D-Erythrose 4-phosphate + D-Fructose 6-phosphate. Reaction R08575 (tal), as in step 9 of module M00165.
Step 8: D-Erythrose 4-phosphate + D-Xylulose 5-phosphate <=> D-Fructose 6-phosphate + D-Glyceraldehyde 3-phosphate. Reaction R01067 (tkt, CJU94_30940, CJU94_30945, CJU94_31845, CJU94_31850, CJU94_37790), as in step 7 of module M00165.
Step 9: D-Fructose 6-phosphate <=> alpha-D-Glucose 6-phosphate. alpha-D-Glucose 6-phosphate <=> D-Fructose 6-phosphate (R13199, EC 5.3.1.9). Catalysed by glucose-6-phosphate isomerase: CJU94_15420.
Step 10: alpha-D-Glucose 6-phosphate <=> beta-D-Glucose 6-phosphate (R02739, EC 5.3.1.9). Catalysed by glucose-6-phosphate isomerase: CJU94_15420.

## Valine/isoleucine biosynthesis, pyruvate => valine / 2-oxobutanoate => isoleucine (module M00019, complete in this genome)
Step 1: Pyruvate <=> (S)-2-Acetolactate. (S)-2-Acetolactate + CO2 <=> 2 Pyruvate (R00226, EC 2.2.1.6). Catalysed by acetolactate synthase I/II/III large subunit: ilvB (CJU94_01105), CJU94_05775, CJU94_11860, ilvB (CJU94_18620), CJU94_19095, ilvB (CJU94_24695), CJU94_28355; acetolactate synthase I/III small subunit: CJU94_18615.
Step 2: (S)-2-Acetolactate <=> 3-Hydroxy-3-methyl-2-oxobutanoic acid (R05071, EC 1.1.1.86). Catalysed by ketol-acid reductoisomerase: CJU94_18610.
Step 3: 3-Hydroxy-3-methyl-2-oxobutanoic acid => (R)-2,3-Dihydroxy-3-methylbutanoate. (R)-2,3-Dihydroxy-3-methylbutanoate + NADP+ <=> 3-Hydroxy-3-methyl-2-oxobutanoic acid + NADPH + H+ (R04440, EC 1.1.1.86). Catalysed by ketol-acid reductoisomerase: CJU94_18610.
* Alternative to steps 2-3: (S)-2-Acetolactate => (R)-2,3-Dihydroxy-3-methylbutanoate. (R)-2,3-Dihydroxy-3-methylbutanoate + NADP+ <=> (S)-2-Acetolactate + NADPH + H+ (R04439, EC 1.1.1.86). Catalysed by ketol-acid reductoisomerase: CJU94_18610.
Step 4: (R)-2,3-Dihydroxy-3-methylbutanoate <=> 3-Methyl-2-oxobutanoic acid. (R)-2,3-Dihydroxy-3-methylbutanoate <=> 3-Methyl-2-oxobutanoic acid + H2O (R04441, EC 4.2.1.9). Catalysed by dihydroxy-acid dehydratase: ilvD (CJU94_01345), CJU94_25995, CJU94_30650.
Step 5: 3-Methyl-2-oxobutanoic acid <=> L-Valine. L-Valine + 2-Oxoglutarate <=> 3-Methyl-2-oxobutanoic acid + L-Glutamate (R01214, EC 2.6.1.42). Catalysed by branched-chain amino acid aminotransferase: CJU94_08565.
Step 6: New starting compound: 2-Oxobutanoate <=> (S)-2-Aceto-2-hydroxybutanoate. Pyruvate + 2-Oxobutanoate <=> (S)-2-Aceto-2-hydroxybutanoate + CO2 (R08648, EC 2.2.1.6). Catalysed by acetolactate synthase I/II/III large subunit: ilvB, CJU94_05775, CJU94_11860, CJU94_19095, CJU94_28355; acetolactate synthase I/III small subunit: CJU94_18615.
Step 7: (S)-2-Aceto-2-hydroxybutanoate <=> (R)-3-Hydroxy-3-methyl-2-oxopentanoate (R05069, EC 1.1.1.86). Catalysed by ketol-acid reductoisomerase: CJU94_18610.
Step 8: (R)-3-Hydroxy-3-methyl-2-oxopentanoate => (R)-2,3-Dihydroxy-3-methylpentanoate. (R)-2,3-Dihydroxy-3-methylpentanoate + NADP+ <=> (R)-3-Hydroxy-3-methyl-2-oxopentanoate + NADPH + H+ (R05068, EC 1.1.1.86). Catalysed by ketol-acid reductoisomerase: CJU94_18610.
Step 9: (R)-2,3-Dihydroxy-3-methylpentanoate <=> (S)-3-Methyl-2-oxopentanoic acid. (R)-2,3-Dihydroxy-3-methylpentanoate <=> (S)-3-Methyl-2-oxopentanoic acid + H2O (R05070, EC 4.2.1.9). Catalysed by dihydroxy-acid dehydratase: ilvD, CJU94_25995, CJU94_30650.
Step 10: (S)-3-Methyl-2-oxopentanoic acid <=> L-Isoleucine. L-Isoleucine + 2-Oxoglutarate <=> (S)-3-Methyl-2-oxopentanoic acid + L-Glutamate (R02199, EC 2.6.1.42). Catalysed by branched-chain amino acid aminotransferase: CJU94_08565.

## Glycolysis (Embden-Meyerhof pathway), glucose => pyruvate (module M00001, complete in this genome)
Step 1: alpha-D-Glucose <=> alpha-D-Glucose 6-phosphate. ATP + alpha-D-Glucose <=> ADP + alpha-D-Glucose 6-phosphate (R01786, EC 2.7.1.2). Catalysed by glucokinase: CJU94_01055. Alternatively: Polyphosphate + alpha-D-Glucose <=> Polyphosphate + alpha-D-Glucose 6-phosphate (R02189, EC 2.7.1.63). Catalysed by polyphosphate glucokinase: CJU94_28195.
Step 2: alpha-D-Glucose 6-phosphate <=> D-Fructose 6-phosphate. Reaction R13199 (CJU94_15420), as in step 9 of module M00004.
Step 3: D-Fructose 6-phosphate <=> D-Fructose 1,6-bisphosphate. ATP + D-Fructose 6-phosphate <=> ADP + D-Fructose 1,6-bisphosphate (R00756, EC 2.7.1.11). Catalysed by 6-phosphofructokinase 2: CJU94_13505.
Step 4: D-Fructose 1,6-bisphosphate <=> Glycerone phosphate + D-Glyceraldehyde 3-phosphate. Reaction R01068 (CJU94_22505, CJU94_08590, CJU94_31145, CJU94_38040), as in step 5 of module M00165.
Step 5: Glycerone phosphate <=> D-Glyceraldehyde 3-phosphate. Reaction R01015 (CJU94_18555), as in step 4 of module M00165.
Step 6: D-Glyceraldehyde 3-phosphate <=> 3-Phospho-D-glyceroyl phosphate. Reaction R01061 (gap), as in step 3 of module M00165.
Step 7: 3-Phospho-D-glyceroyl phosphate <=> 3-Phospho-D-glycerate. Reaction R01512 (pgk), as in step 2 of module M00165.
Step 8: 3-Phospho-D-glycerate <=> 2-Phospho-D-glycerate. 2-Phospho-D-glycerate <=> 3-Phospho-D-glycerate (R01518, EC 5.4.2.11). Catalysed by 2,3-bisphosphoglycerate-dependent phosphoglycerate mutase: gpmA (CJU94_03895), CJU94_23985; 2,3-bisphosphoglycerate-dependent phosphoglycerate mutase: CJU94_08220.
Step 9: 2-Phospho-D-glycerate <=> Phosphoenolpyruvate. 2-Phospho-D-glycerate <=> Phosphoenolpyruvate + H2O (R00658, EC 4.2.1.11). Catalysed by enolase 1/2/3: CJU94_11950, CJU94_12320.
Step 10: Phosphoenolpyruvate <=> Pyruvate. ATP + Pyruvate <=> ADP + Phosphoenolpyruvate (R00200, EC 2.7.1.40). Catalysed by pyruvate kinase: pyk (CJU94_08585), pyk (CJU94_11955).

## Heme biosynthesis, plants and bacteria, glutamate => heme (module M00121, complete in this genome)
Step 1: L-Glutamate <=> L-Glutamyl-tRNA(Glu). tRNA(Glu) + L-Glutamate + ATP <=> L-Glutamyl-tRNA(Glu) + Diphosphate + AMP (R05578, EC 6.1.1.17). Catalysed by glutamyl-tRNA synthetase: CJU94_12650.
Step 2: L-Glutamyl-tRNA(Glu) <=> (S)-4-Amino-5-oxopentanoate. L-Glutamyl-tRNA(Glu) + NADPH + H+ <=> (S)-4-Amino-5-oxopentanoate + tRNA(Glu) + NADP+ (R04109, EC 1.2.1.70). Catalysed by glutamyl-tRNA reductase: CJU94_07345.
Step 3: (S)-4-Amino-5-oxopentanoate <=> 5-Aminolevulinate. 5-Aminolevulinate <=> (S)-4-Amino-5-oxopentanoate (R02272, EC 5.4.3.8). Catalysed by glutamate-1-semialdehyde 2,1-aminomutase: hemL (CJU94_09465).
Step 4: 5-Aminolevulinate <=> Porphobilinogen. 2 5-Aminolevulinate <=> Porphobilinogen + 2 H2O (R00036, EC 4.2.1.24). Catalysed by porphobilinogen synthase: CJU94_06870.
Step 5: Porphobilinogen <=> Hydroxymethylbilane. 4 Porphobilinogen + H2O <=> Hydroxymethylbilane + 4 Ammonia (R00084, EC 2.5.1.61). Catalysed by hydroxymethylbilane synthase: CJU94_00850.
Step 6: Hydroxymethylbilane <=> Uroporphyrinogen III. Hydroxymethylbilane <=> Uroporphyrinogen III + H2O (R03165, EC 4.2.1.75). Catalysed by uroporphyrinogen III methyltransferase / synthase: CJU94_00845.
Step 7: Uroporphyrinogen III <=> Coproporphyrinogen III. Uroporphyrinogen III <=> Coproporphyrinogen III + 4 CO2 (R03197, EC 4.1.1.37). Catalysed by uroporphyrinogen decarboxylase: CJU94_05740.
Step 8: Coproporphyrinogen III <=> Protoporphyrinogen IX. Coproporphyrinogen III + Oxygen <=> Protoporphyrinogen IX + 2 CO2 + 2 H2O (R03220, EC 1.3.3.3). Catalysed by coproporphyrinogen III oxidase: CJU94_18770. Alternatively: Coproporphyrinogen III + 2 S-Adenosyl-L-methionine <=> Protoporphyrinogen IX + 2 CO2 + 2 L-Methionine + 2 5'-Deoxyadenosine (R06895, EC 1.3.98.3). Catalysed by oxygen-independent coproporphyrinogen III oxidase: hemN (CJU94_09360).
Step 9: Protoporphyrinogen IX <=> Protoporphyrin. Protoporphyrinogen IX + 3 Acceptor <=> Protoporphyrin + 3 Reduced acceptor (R12605, EC 1.3.99.-). Catalysed by protoporphyrinogen IX oxidase: CJU94_08075.
Step 10: Protoporphyrin <=> Heme. Protoporphyrin + Fe2+ <=> Heme + 2 H+ (R00310, EC 4.98.1.1). Catalysed by protoporphyrin/coproporphyrin ferrochelatase: CJU94_02575.

## Lysine biosynthesis, succinyl-DAP pathway, aspartate => lysine (module M00016, complete in this genome)
Step 1: L-Aspartate <=> 4-Phospho-L-aspartate. ATP + L-Aspartate <=> ADP + 4-Phospho-L-aspartate (R00480, EC 2.7.2.4). Catalysed by aspartate kinase: CJU94_12600.
Step 2: 4-Phospho-L-aspartate <=> L-Aspartate 4-semialdehyde. L-Aspartate 4-semialdehyde + Orthophosphate + NADP+ <=> 4-Phospho-L-aspartate + NADPH + H+ (R02291, EC 1.2.1.11). Catalysed by aspartate-semialdehyde dehydrogenase: asd (CJU94_29230).
Step 3: L-Aspartate 4-semialdehyde <=> (2S,4S)-4-Hydroxy-2,3,4,5-tetrahydrodipicolinate. L-Aspartate 4-semialdehyde + Pyruvate <=> (2S,4S)-4-Hydroxy-2,3,4,5-tetrahydrodipicolinate + H2O (R10147, EC 4.3.3.7). Catalysed by 4-hydroxy-tetrahydrodipicolinate synthase: CJU94_12380, CJU94_22140, CJU94_26395, CJU94_28450, dapA (CJU94_32835), CJU94_33975, CJU94_34415.
Step 4: (2S,4S)-4-Hydroxy-2,3,4,5-tetrahydrodipicolinate <=> 2,3,4,5-Tetrahydrodipicolinate. 2,3,4,5-Tetrahydrodipicolinate + NAD+ + H2O <=> (2S,4S)-4-Hydroxy-2,3,4,5-tetrahydrodipicolinate + NADH + H+ (R04198, EC 1.17.1.8). Catalysed by 4-hydroxy-tetrahydrodipicolinate reductase: CJU94_08040. Alternatively: 2,3,4,5-Tetrahydrodipicolinate + NADP+ + H2O <=> (2S,4S)-4-Hydroxy-2,3,4,5-tetrahydrodipicolinate + NADPH + H+ (R04199, EC 1.17.1.8). Catalysed by 4-hydroxy-tetrahydrodipicolinate reductase: CJU94_08040.
Step 5: 2,3,4,5-Tetrahydrodipicolinate <=> N-Succinyl-2-L-amino-6-oxoheptanedioate. Succinyl-CoA + 2,3,4,5-Tetrahydrodipicolinate + H2O <=> CoA + N-Succinyl-2-L-amino-6-oxoheptanedioate (R04365, EC 2.3.1.117). Catalysed by 2,3,4,5-tetrahydropyridine-2,6-dicarboxylate N-succinyltransferase: dapD (CJU94_12815).
Step 6: N-Succinyl-2-L-amino-6-oxoheptanedioate <=> N-Succinyl-LL-2,6-diaminoheptanedioate. N-Succinyl-LL-2,6-diaminoheptanedioate + 2-Oxoglutarate <=> N-Succinyl-2-L-amino-6-oxoheptanedioate + L-Glutamate (R04475, EC 2.6.1.17). Catalysed by acetylornithine/N-succinyldiaminopimelate aminotransferase: CJU94_09275; N-succinyldiaminopimelate aminotransferase: CJU94_12820.
Step 7: N-Succinyl-LL-2,6-diaminoheptanedioate <=> LL-2,6-Diaminoheptanedioate. N-Succinyl-LL-2,6-diaminoheptanedioate + H2O <=> Succinate + LL-2,6-Diaminoheptanedioate (R02734, EC 3.5.1.18). Catalysed by succinyl-diaminopimelate desuccinylase: CJU94_12805.
Step 8: LL-2,6-Diaminoheptanedioate <=> meso-2,6-Diaminoheptanedioate (R02735, EC 5.1.1.7). Catalysed by diaminopimelate epimerase: CJU94_04765.
Step 9: meso-2,6-Diaminoheptanedioate <=> L-Lysine. meso-2,6-Diaminoheptanedioate <=> L-Lysine + CO2 (R00451, EC 4.1.1.20). Catalysed by diaminopimelate decarboxylase: lysA (CJU94_06905), CJU94_28245.

## Cobalamin biosynthesis, cobyrinate a,c-diamide => cobalamin (module M00122, complete in this genome)
Step 1: Cob(II)yrinate a,c diamide <=> Adenosyl cobyrinate a,c diamide. 2 ATP + 2 Cob(II)yrinate a,c diamide + [Reduced NADPH---hemoprotein reductase] <=> 2 Triphosphate + 2 Adenosyl cobyrinate a,c diamide + [Oxidized NADPH---hemoprotein reductase] (R12184, EC 2.5.1.17). Catalysed by cob(I)alamin adenosyltransferase: CJU94_02630; cob(I)alamin adenosyltransferase: cobO (CJU94_21275).
Step 2: Adenosyl cobyrinate a,c diamide <=> Adenosyl cobyrinate hexaamide. Adenosyl cobyrinate a,c diamide + 4 L-Glutamine + 4 ATP + 4 H2O <=> Adenosyl cobyrinate hexaamide + 4 L-Glutamate + 4 Orthophosphate + 4 ADP (R05225, EC 6.3.5.10). Catalysed by adenosylcobyric acid synthase: CJU94_01255.
Step 3: Adenosyl cobyrinate hexaamide <=> Adenosyl cobinamide. ATP + Adenosyl cobyrinate hexaamide + (R)-1-Aminopropan-2-ol <=> ADP + Orthophosphate + Adenosyl cobinamide (R07302, EC 6.3.1.10). Catalysed by cobalamin biosynthesis protein CobC: CJU94_01270; adenosylcobinamide-phosphate synthase: CJU94_01265, CJU94_10075.
Step 4: Adenosyl cobinamide <=> Adenosyl cobinamide phosphate. Adenosyl cobinamide + ATP <=> Adenosyl cobinamide phosphate + ADP (R05221, EC 2.7.1.156). Catalysed by adenosylcobinamide kinase / adenosylcobinamide-phosphate guanylyltransferase: CJU94_01260. Alternatively: Adenosyl cobinamide + GTP <=> Adenosyl cobinamide phosphate + GDP (R06558, EC 2.7.1.156). Catalysed by adenosylcobinamide kinase / adenosylcobinamide-phosphate guanylyltransferase: CJU94_01260.
* Alternative to steps 3-4: Adenosyl cobyrinate hexaamide <=> Adenosyl cobinamide phosphate. Adenosyl cobyrinate hexaamide + D-1-Aminopropan-2-ol O-phosphate + ATP <=> Adenosyl cobinamide phosphate + ADP + Orthophosphate (R06529, EC 6.3.1.10). Catalysed by cobalamin biosynthesis protein CobC: CJU94_01270; adenosylcobinamide-phosphate synthase: CJU94_01265, CJU94_10075.
Step 5: Adenosyl cobinamide phosphate <=> Adenosine-GDP-cobinamide. Adenosyl cobinamide phosphate + GTP <=> Adenosine-GDP-cobinamide + Diphosphate (R05222, EC 2.7.7.62). Catalysed by adenosylcobinamide kinase / adenosylcobinamide-phosphate guanylyltransferase: CJU94_01260.
Step 6: New starting compound: Dimethylbenzimidazole <=> N1-(5-Phospho-alpha-D-ribosyl)-5,6-dimethylbenzimidazole. Nicotinate D-ribonucleotide + Dimethylbenzimidazole <=> Nicotinate + N1-(5-Phospho-alpha-D-ribosyl)-5,6-dimethylbenzimidazole + H+ (R04148, EC 2.4.2.21). Catalysed by nicotinate-nucleotide--dimethylbenzimidazole phosphoribosyltransferase: cobT (CJU94_01290).
Step 7: N1-(5-Phospho-alpha-D-ribosyl)-5,6-dimethylbenzimidazole <=> alpha-Ribazole. N1-(5-Phospho-alpha-D-ribosyl)-5,6-dimethylbenzimidazole + H2O <=> alpha-Ribazole + Orthophosphate (R04594, EC 3.1.3.73). Catalysed by alpha-ribazole phosphatase: cobC (CJU94_01280).
Step 8: Adenosine-GDP-cobinamide + alpha-Ribazole <=> Cobamide coenzyme. Cobamide coenzyme + GMP <=> Adenosine-GDP-cobinamide + alpha-Ribazole (R05223, EC 2.7.8.26). Catalysed by adenosylcobinamide-GDP ribazoletransferase: CJU94_01285.

## Histidine biosynthesis, PRPP => histidine (module M00026, complete in this genome)
Step 1: 5-Phospho-alpha-D-ribose 1-diphosphate <=> 1-(5-Phospho-D-ribosyl)-ATP. 1-(5-Phospho-D-ribosyl)-ATP + Diphosphate <=> ATP + 5-Phospho-alpha-D-ribose 1-diphosphate (R01071, EC 2.4.2.17). Catalysed by ATP phosphoribosyltransferase: CJU94_07120; ATP phosphoribosyltransferase regulatory subunit: CJU94_12465.
Step 2: 1-(5-Phospho-D-ribosyl)-ATP <=> Phosphoribosyl-AMP. 1-(5-Phospho-D-ribosyl)-ATP + H2O <=> Phosphoribosyl-AMP + Diphosphate (R04035, EC 3.6.1.31). Catalysed by phosphoribosyl-ATP pyrophosphohydrolase: CJU94_07165.
Step 3: Phosphoribosyl-AMP <=> 5-(5-Phospho-D-ribosylaminoformimino)-1-(5-phosphoribosyl)-imidazole-4-carboxamide. Phosphoribosyl-AMP + H2O <=> 5-(5-Phospho-D-ribosylaminoformimino)-1-(5-phosphoribosyl)-imidazole-4-carboxamide (R04037, EC 3.5.4.19). Catalysed by phosphoribosyl-AMP cyclohydrolase: CJU94_07160.
Step 4: 5-(5-Phospho-D-ribosylaminoformimino)-1-(5-phosphoribosyl)-imidazole-4-carboxamide <=> N-(5'-Phospho-D-1'-ribulosylformimino)-5-amino-1-(5''-phospho-D-ribosyl)-4-imidazolecarboxamide (R04640, EC 5.3.1.16). Catalysed by phosphoribosylformimino-5-aminoimidazole carboxamide ribotide isomerase: hisA (CJU94_07150), CJU94_31080.
Step 5: N-(5'-Phospho-D-1'-ribulosylformimino)-5-amino-1-(5''-phospho-D-ribosyl)-4-imidazolecarboxamide <=> D-erythro-1-(Imidazol-4-yl)glycerol 3-phosphate. N-(5'-Phospho-D-1'-ribulosylformimino)-5-amino-1-(5''-phospho-D-ribosyl)-4-imidazolecarboxamide + L-Glutamine <=> D-erythro-1-(Imidazol-4-yl)glycerol 3-phosphate + 1-(5'-Phosphoribosyl)-5-amino-4-imidazolecarboxamide + L-Glutamate (R04558, EC 4.3.2.10). Catalysed by imidazole glycerol-phosphate synthase subunit HisF: CJU94_07155; imidazole glycerol-phosphate synthase subunit HisH: hisH (CJU94_07145).
Step 6: D-erythro-1-(Imidazol-4-yl)glycerol 3-phosphate <=> 3-(Imidazol-4-yl)-2-oxopropyl phosphate. D-erythro-1-(Imidazol-4-yl)glycerol 3-phosphate <=> 3-(Imidazol-4-yl)-2-oxopropyl phosphate + H2O (R03457, EC 4.2.1.19). Catalysed by imidazoleglycerol-phosphate dehydratase: CJU94_07135.
Step 7: 3-(Imidazol-4-yl)-2-oxopropyl phosphate <=> L-Histidinol phosphate. L-Histidinol phosphate + 2-Oxoglutarate <=> 3-(Imidazol-4-yl)-2-oxopropyl phosphate + L-Glutamate (R03243, EC 2.6.1.9). Catalysed by histidinol-phosphate aminotransferase: CJU94_03375, CJU94_07130, CJU94_09910.
Step 8: L-Histidinol phosphate <=> L-Histidinol. Reaction R03013. No gene is listed for this step.
Step 9: L-Histidinol <=> L-Histidinal. L-Histidinol + NAD+ <=> L-Histidinal + NADH + H+ (R03012, EC 1.1.1.23). Catalysed by histidinol dehydrogenase: hisD (CJU94_07125).
Step 10: L-Histidinal <=> L-Histidine. L-Histidinal + H2O + NAD+ <=> L-Histidine + NADH + H+ (R01163, EC 1.1.1.23). Catalysed by histidinol dehydrogenase: hisD.

## Gluconeogenesis, oxaloacetate => fructose-6P (module M00003, complete in this genome)
Step 1: Oxaloacetate <=> Phosphoenolpyruvate. GTP + Oxaloacetate <=> GDP + Phosphoenolpyruvate + CO2 (R00431, EC 4.1.1.32). Catalysed by phosphoenolpyruvate carboxykinase (GTP): CJU94_05000. Alternatively: ITP + Oxaloacetate <=> IDP + Phosphoenolpyruvate + CO2 (R00726, EC 4.1.1.32). Catalysed by phosphoenolpyruvate carboxykinase (GTP): CJU94_05000.
Step 2: Phosphoenolpyruvate <=> 2-Phospho-D-glycerate. Reaction R00658 (CJU94_11950, CJU94_12320), as in step 9 of module M00001.
Step 3: 2-Phospho-D-glycerate <=> 3-Phospho-D-glycerate. Reaction R01518 (gpmA, CJU94_23985, CJU94_08220), as in step 8 of module M00001.
Step 4: 3-Phospho-D-glycerate <=> 3-Phospho-D-glyceroyl phosphate. Reaction R01512 (pgk), as in step 2 of module M00165.
Step 5: 3-Phospho-D-glyceroyl phosphate <=> D-Glyceraldehyde 3-phosphate. Reaction R01061 (gap), as in step 3 of module M00165.
Step 6: D-Glyceraldehyde 3-phosphate <=> Glycerone phosphate. Reaction R01015 (CJU94_18555), as in step 4 of module M00165.
Step 7: Glycerone phosphate + D-Glyceraldehyde 3-phosphate <=> D-Fructose 1,6-bisphosphate. Reaction R01068 (CJU94_22505, CJU94_08590, CJU94_31145, CJU94_38040), as in step 5 of module M00165.
Step 8: D-Fructose 1,6-bisphosphate <=> D-Fructose 6-phosphate. Reaction R00762 (CJU94_31130, CJU94_38025, CJU94_09605), as in step 6 of module M00165.

## Ubiquinone biosynthesis, prokaryotes, chorismate (+ polyprenyl-PP) => ubiquinol (module M00117, complete in this genome)
Step 1: Chorismate <=> 4-Hydroxybenzoate. 4-Hydroxybenzoate + Pyruvate <=> Chorismate (R01302, EC 4.1.3.40). Catalysed by chorismate lyase: CJU94_19230.
Step 2: 4-Hydroxybenzoate + all-trans-Polyprenyl diphosphate <=> 4-Hydroxy-3-polyprenylbenzoate. all-trans-Polyprenyl diphosphate + 4-Hydroxybenzoate <=> 4-Hydroxy-3-polyprenylbenzoate + Diphosphate (R05000, EC 2.5.1.39). Catalysed by 4-hydroxybenzoate polyprenyltransferase: CJU94_02665.
Step 3: 4-Hydroxy-3-polyprenylbenzoate <=> 2-Polyprenylphenol. 2-Polyprenylphenol + CO2 <=> 4-Hydroxy-3-polyprenylbenzoate (R04985, EC 4.1.1.98). Catalysed by 4-hydroxy-3-polyprenylbenzoate decarboxylase: CJU94_09425; flavin prenyltransferase: CJU94_07325, CJU94_37975.
Step 4: 2-Polyprenylphenol <=> 2-Polyprenyl-6-hydroxyphenol. 2-Polyprenylphenol + NADPH + H+ + Oxygen <=> 2-Polyprenyl-6-hydroxyphenol + NADP+ + H2O (R08768, EC 1.14.13.240). Catalysed by 2-polyprenylphenol 6-hydroxylase: CJU94_07415.
